Cardiolipin Biosynthesis CL(18:4(6Z,9Z,12Z,15Z)/18:4(6Z,9Z,12Z,15Z)/20:3(11Z,14Z,17Z)/18:1(9Z)) (SMP0220138)

Organism: Homo sapiens
Category: Metabolic

Description:
Cardiolipin (CL) is an important component of the inner mitochondrial membrane where it constitutes about 20% of the total lipid composition. It is essential for the optimal function of numerous enzymes that are involved in mitochondrial energy metabolism (Wikipedia). Cardiolipin biosynthesis occurs mainly in the mitochondria, but there also exists an alternative synthesis route for CDP-diacylglycerol that takes place in the endoplasmic reticulum. This second route may supplement this pathway. All membrane-localized enzymes are coloured dark green in the image. First, dihydroxyacetone phosphate (or glycerone phosphate) from glycolysis is used by the cytosolic enzyme glycerol-3-phosphate dehydrogenase [NAD(+)] to synthesize sn-glycerol 3-phosphate. Second, the mitochondrial outer membrane enzyme glycerol-3-phosphate acyltransferase esterifies an acyl-group to the sn-1 position of sn-glycerol 3-phosphate to form 1-acyl-sn-glycerol 3-phosphate (lysophosphatidic acid or LPA). Third, the enzyme 1-acyl-sn-glycerol-3-phosphate acyltransferase converts LPA into phosphatidic acid (PA or 1,2-diacyl-sn-glycerol 3-phosphate) by esterifying an acyl-group to the sn-2 position of the glycerol backbone. PA is then transferred to the inner mitochondrial membrane to continue cardiolipin synthesis. Fourth, magnesium-dependent phosphatidate cytidylyltransferase catalyzes the conversion of PA into CDP-diacylglycerol. Fifth, CDP-diacylglycerol--glycerol-3-phosphate 3-phosphatidyltransferase synthesizes phosphatidylglycerophosphate (PGP). Sixth, phosphatidylglycerophosphatase and protein-tyrosine phosphatase dephosphorylates PGP to form phosphatidylglycerol (PG). Last, cardiolipin synthase catalyzes the synthesis of cardiolipin by transferring a phosphatidyl group from a second CDP-diacylglycerol to PG. It requires a divalent metal cation cofactor.

Reactions among these elements:
1. Dihydroxyacetone phosphate + NADH => Glycerol 3-phosphate + NAD; catalyst: Glycerol-3-phosphate dehydrogenase [NAD(+)], cytoplasmic (GPD1)
2. Stearidonoyl-CoA + Glycerol 3-phosphate => Coenzyme A + LysoPA(18:4(6Z,9Z,12Z,15Z)/0:0); catalyst: Glycerol-3-phosphate acyltransferase (GPAM)
3. LysoPA(18:4(6Z,9Z,12Z,15Z)/0:0) + Stearidonoyl-CoA => Coenzyme A + PA(18:4(6Z,9Z,12Z,15Z)/18:4(6Z,9Z,12Z,15Z)); catalyst: 1-Acyl-sn-glycerol-3-phosphate acyltransferase epsilon

Proteins:
Glycerol-3-phosphate dehydrogenase [NAD(+)], cytoplasmic (GPD1, P21695); 1-Acyl-sn-glycerol-3-phosphate acyltransferase epsilon (AGPAT5, Q9NUQ2); Phosphatidate cytidylyltransferase 2 (CDS2, O95674); CDP-diacylglycerol--glycerol-3-phosphate 3-phosphatidyltransferase, mitochondrial (PGS1, Q32NB8); Phosphatidylglycerophosphatase and protein-tyrosine phosphatase 1 (PTPMT1, Q8WUK0); Cardiolipin synthase (CRLS1, Q9UJA2); Glycerol-3-phosphate acyltransferase

Genes in the diagram:
GPAM

Metabolites:
Coenzyme A; Cytidine monophosphate; Cytidine triphosphate; Dihydroxyacetone phosphate; Glycerol 3-phosphate; Hydrogen Ion; LysoPA(18:4(6Z,9Z,12Z,15Z)/0:0); NAD; NADH; PA(18:4(6Z,9Z,12Z,15Z)/18:4(6Z,9Z,12Z,15Z)); PG(16:0/16:0); Phosphate; Pyrophosphate; Stearidonoyl-CoA; Water

References:
PMID 16678169, PMID 21173190, PMID 22409430, PMID 18238778, PMID 16460752, PMID 24549054, PMID 7772607, PMID 14702039, PMID 17974005